Cardiolipin Biosynthesis CL(i-12:0/18:2(9Z,11Z)/a-25:0/a-25:0) (SMP0049217, PW050125)

Organism: Homo sapiens
Category: Disease

Summary:
Cardiolipin (CL) is an important component of the inner mitochondrial membrane where it constitutes about 20% of the total lipid composition. It is essential for the optimal function of numerous enzymes that are involved in mitochondrial energy metabolism. (Wikipedia) Cardiolipin biosynthesis occurs mainly in the mitochondria, but there also exists an alternative synthesis route for CDP-diacylglycerol that takes place in the endoplasmic reticulum. This second route may supplement this pathway. All membrane-localized enzymes are coloured dark green in the image. First, dihydroxyacetone phosphate (or glycerone phosphate) from glycolysis is used by the cytosolic enzyme glycerol-3-phosphate dehydrogenase [NAD(+)] to synthesize sn-glycerol 3-phosphate. Second, the mitochondrial outer membrane enzyme glycerol-3-phosphate acyltransferase esterifies an acyl-group to the sn-1 position of sn-glycerol 3-phosphate to form 1-acyl-sn-glycerol 3-phosphate (lysophosphatidic acid or LPA). Third, the enzyme 1-acyl-sn-glycerol-3-phosphate acyltransferase converts LPA into phosphatidic acid (PA or 1,2-diacyl-sn-glycerol 3-phosphate) by esterifying an acyl-group to the sn-2 position of the glycerol backbone. PA is then transferred to the inner mitochondrial membrane to continue cardiolipin synthesis. Fourth, magnesium-dependent phosphatidate cytidylyltransferase catalyzes the conversion of PA into CDP-diacylglycerol. Fifth, CDP-diacylglycerol--glycerol-3-phosphate 3-phosphatidyltransferase synthesizes phosphatidylglycerophosphate (PGP). Sixth, phosphatidylglycerophosphatase and protein-tyrosine phosphatase dephosphorylates PGP to form phosphatidylglycerol (PG). Last, cardiolipin synthase catalyzes the synthesis of cardiolipin by transferring a phosphatidyl group from a second CDP-diacylglycerol to PG. It requires a divalent metal cation cofactor. Newly synthesized cardiolipins undergo remodeling, a process carried out by the enzyme tafazzin. A mutated tafazzin gene disrupts this post-synthetic remodeling and causes Barth syndrome (BTHS), an X-linked human disease (PMID: 16973164). BTHS patients seem to lack acyl specificity and consequently, many potential cardiolipin species can exist (PMID: 16226238).

Proteins:
Phosphatidate cytidylyltransferase 2 (CDS2, O95674); Cardiolipin synthase (CRLS1, Q9UJA2); CDP-diacylglycerol--glycerol-3-phosphate 3-phosphatidyltransferase, mitochondrial (PGS1, Q32NB8); Glycerol-3-phosphate acyltransferase 1, mitochondrial (GPAM, Q9HCL2); Glycerol-3-phosphate dehydrogenase [NAD(+)], cytoplasmic (GPD1, P21695); Phosphatidylglycerophosphatase and protein-tyrosine phosphatase 1 (PTPMT1, Q8WUK0); 1-acyl-sn-glycerol-3-phosphate acyltransferase epsilon (AGPAT5, Q9NUQ2)

Metabolites:
(9Z,11Z)-Octadecadienoyl-CoA; CDP-DG(a-25:0/a-25:0); CDP-DG(i-12:0/18:2(9Z,11Z)); CL(i-12:0/18:2(9Z,11Z)/a-25:0/a-25:0); Coenzyme A; Cytidine monophosphate; Cytidine triphosphate; Dihydroxyacetone phosphate; Glycerol 3-phosphate; Hydrogen Ion; Isododecanoyl-CoA; LPA(i-12:0/0:0); NAD; NADH; PA(i-12:0/18:2(9Z,11Z)); PG(i-12:0/18:2(9Z,11Z)); PGP(i-12:0/18:2(9Z,11Z)); Phosphate; Pyrophosphate; Water

Reactions and transport:
1. NADH + Dihydroxyacetone phosphate + Hydrogen Ion => NAD + Glycerol 3-phosphate; catalyst: Glycerol-3-phosphate dehydrogenase [NAD(+)], cytoplasmic (GPD1)
2. Isododecanoyl-CoA + Glycerol 3-phosphate => Coenzyme A + LPA(i-12:0/0:0); catalyst: Glycerol-3-phosphate acyltransferase 1, mitochondrial (GPAM)
3. LPA(i-12:0/0:0) + (9Z,11Z)-Octadecadienoyl-CoA => Coenzyme A + PA(i-12:0/18:2(9Z,11Z)); catalyst: 1-acyl-sn-glycerol-3-phosphate acyltransferase epsilon (AGPAT5)
4. Cytidine triphosphate + PA(i-12:0/18:2(9Z,11Z)) => CDP-DG(i-12:0/18:2(9Z,11Z)) + Pyrophosphate; catalyst: Phosphatidate cytidylyltransferase 2 (CDS2); EC 2.7.7.41
5. CDP-DG(i-12:0/18:2(9Z,11Z)) + Glycerol 3-phosphate => Cytidine monophosphate + PGP(i-12:0/18:2(9Z,11Z)); catalyst: CDP-diacylglycerol--glycerol-3-phosphate 3-phosphatidyltransferase, mitochondrial (PGS1); EC 2.7.8.5
6. PGP(i-12:0/18:2(9Z,11Z)) + Water => PG(i-12:0/18:2(9Z,11Z)) + Phosphate; catalyst: Phosphatidylglycerophosphatase and protein-tyrosine phosphatase 1 (PTPMT1)
7. PG(i-12:0/18:2(9Z,11Z)) + CDP-DG(a-25:0/a-25:0) => Cytidine monophosphate + CL(i-12:0/18:2(9Z,11Z)/a-25:0/a-25:0); catalyst: Cardiolipin synthase (CRLS1)

Linked pathways:
Glycolysis via Dihydroxyacetone phosphate

References:
PMID 16678169, PMID 21173190, PMID 22409430, PMID 18238778, PMID 16460752, PMID 24549054, PMID 7772607, PMID 14702039, PMID 17974005